Cardiolipin Biosynthesis CL(18:0/18:1(9Z)/22:6(4Z,7Z,10Z,13Z,16Z,19Z)/18:4(6Z,9Z,12Z,15Z)) (SMP0290002)

Organism: Mus musculus
Category: Metabolite Pathway / Metabolic

Description
Cardiolipin (CL) is an important component of the inner mitochondrial membrane where it constitutes about 20% of the total lipid composition. It is essential for the optimal function of numerous enzymes that are involved in mitochondrial energy metabolism (Wikipedia). Cardiolipin biosynthesis occurs mainly in the mitochondria, but there also exists an alternative synthesis route for CDP-diacylglycerol that takes place in the endoplasmic reticulum. This second route may supplement this pathway. All membrane-localized enzymes are coloured dark green in the image. First, dihydroxyacetone phosphate (or glycerone phosphate) from glycolysis is used by the cytosolic enzyme glycerol-3-phosphate dehydrogenase [NAD(+)] to synthesize sn-glycerol 3-phosphate. Second, the mitochondrial outer membrane enzyme glycerol-3-phosphate acyltransferase esterifies an acyl-group to the sn-1 position of sn-glycerol 3-phosphate to form 1-acyl-sn-glycerol 3-phosphate (lysophosphatidic acid or LPA). Third, the enzyme 1-acyl-sn-glycerol-3-phosphate acyltransferase converts LPA into phosphatidic acid (PA or 1,2-diacyl-sn-glycerol 3-phosphate) by esterifying an acyl-group to the sn-2 position of the glycerol backbone. PA is then transferred to the inner mitochondrial membrane to continue cardiolipin synthesis. Fourth, magnesium-dependent phosphatidate cytidylyltransferase catalyzes the conversion of PA into CDP-diacylglycerol. Fifth, CDP-diacylglycerol--glycerol-3-phosphate 3-phosphatidyltransferase synthesizes phosphatidylglycerophosphate (PGP). Sixth, phosphatidylglycerophosphatase and protein-tyrosine phosphatase dephosphorylates PGP to form phosphatidylglycerol (PG). Last, cardiolipin synthase catalyzes the synthesis of cardiolipin by transferring a phosphatidyl group from a second CDP-diacylglycerol to PG. It requires a divalent metal cation cofactor.

Reactions among these elements
1. Dihydroxyacetone phosphate + NADH => Glycerol 3-phosphate + NAD; enzyme: Glycerol-3-phosphate dehydrogenase [NAD(+)], cytoplasmic (Gpd1)
2. LysoPA(18:0/0:0) + Oleoyl-CoA => PA(18:0/18:1(9Z)) + Coenzyme A; enzyme: 1-Acyl-sn-glycerol-3-phosphate acyltransferase epsilon (Agpat5)
3. Cytidine triphosphate + PA(18:0/18:1(9Z)) => Pyrophosphate + CDP-DG(18:0/18:1(9Z)); enzyme: Phosphatidate cytidylyltransferase 2 (Cds2)
4. CDP-DG(18:0/18:1(9Z)) + Glycerol 3-phosphate => PGP(18:0/18:1(9Z)) + Cytidine monophosphate; enzyme: CDP-diacylglycerol--glycerol-3-phosphate 3-phosphatidyltransferase, mitochondrial (Pgs1)

Proteins
Glycerol-3-phosphate dehydrogenase [NAD(+)], cytoplasmic (Gpd1, P13707); Glycerol-3-phosphate dehydrogenase [NAD(+)], cytoplasmic (Gpd1, Q5DTS5); 1-Acyl-sn-glycerol-3-phosphate acyltransferase epsilon (Agpat5, Q9D1E8); 1-acyl-sn-glycerol-3-phosphate acyltransferase epsilon (Agpat5, Q8CGN6); Phosphatidate cytidylyltransferase 2 (Cds2, Q99L43); Phosphatidate cytidylyltransferase 2 (Cds2, Q6NSU1); CDP-diacylglycerol--glycerol-3-phosphate 3-phosphatidyltransferase, mitochondrial (Pgs1, Q8BHF7); CDP-diacylglycerol--glycerol-3-phosphate 3-phosphatidyltransferase, mitochondrial (Pgs1, Q8R4R7); Phosphatidylglycerophosphatase and protein-tyrosine phosphatase 1 (Ptpmt1, Q66GT5); Phosphatidylglycerophosphatase and protein-tyrosine phosphatase 1 (Ptpmt1, Q9D622); Glycerol-3-phosphate acyltransferase; Cardiolipin synthase

Genes in the diagram
Gpam, Crls1

Metabolites
CDP-DG(18:0/18:1(9Z)); Coenzyme A; Cytidine monophosphate; Cytidine triphosphate; Dihydroxyacetone phosphate; Glycerol 3-phosphate; Heptadecanoyl-CoA; Hydrogen Ion; LysoPA(18:0/0:0); NAD; NADH; Oleoyl-CoA; PA(18:0/18:1(9Z)); PG(16:0/16:0); PGP(18:0/18:1(9Z)); Phosphate; Pyrophosphate; Water

References
PMID 3027100, PMID 3755721, PMID 3015943, PMID 1721057, PMID 16682971, PMID 16141072